One subsystem of Phaseolus_vulgaris_SEED_model (dengxiao01/model_contorl), a genome-scale metabolic model of Phaseolus vulgaris: 4 reactions and 2 genes.
The model file names no subsystems; reactions are grouped by the subsystem or pathway that their identifiers have in BiGG, VMH, KEGG or MetaCyc, so a group may be only a fragment of its pathway.

reaction | equation | compartment | EC | gene rule | PMID
RXN-9241 | O2 + 2 H+ + 2-methoxy-6-(all-trans-nonaprenyl)phenol → H2O + 2-methoxy-6-all trans-nonaprenyl-1,4-benzoquinol | mitochondria_0 | 1.14.3.- | unknown gene | -
RXN-9242 | S-Adenosyl-L-methionine + 2-methoxy-6-all trans-nonaprenyl-1,4-benzoquinol → S-Adenosyl-homocysteine + H+ + 2-methoxy-3-methyl-6-all-trans-nonaprenyl-1,4-benzoquinol | mitochondria_0 | 2.1.1.201 | Phvul.010G157500.1 | -
3 Demethylubiquinone 9 3 O methyltransferase m0 | S-Adenosyl-L-methionine + 3-demethylubiquinol-9 ⇌ S-Adenosyl-homocysteine + H+ + 2,3-dimethoxy-5-methyl-6-[(2E,6E,10E,14E,18E,22E,26E,30E)-3,7,11,15,19,23,27,31,35-nonamethylhexatriaconta-2,6,10,14,18,22,26,30,34-nonaen-1-yl]benzene-1,4-diol | mitochondria_0 | 2.1.1.64 | Phvul.008G264200.1 | -
RXN-9243 | NADH + O2 + H+ + 2-methoxy-3-methyl-6-all-trans-nonaprenyl-1,4-benzoquinol ⇌ H2O + NAD + 3-demethylubiquinol-9 | mitochondria_0 | 1.14.-.- | unknown gene | -

Genes: Phvul.008G264200.1, Phvul.010G157500.1

Subsystem: ubiquinol-9 biosynthesis (prokaryotic)